Benzoate degradation in Escherichia coli 3003
Subsystem of AGORA2 Escherichia coli 3003, a genome-scale metabolic model of Escherichia coli 3003, version 2.01. It holds 4 reactions and 4 genes.

reaction | equation | compartment | EC | gene rule | PMID
3-oxoadipyl-CoA thiolase | CoA + 3-Oxoadipyl-CoA -> Acetyl-CoA + Succinyl-CoA | cytosol | 2.3.1.174 | - | -
1,2-dihydrodihydroxybenzoate dehydrogenase | cis-1,2-dihydroxycyclohexa-3,5-diene-1-carboxylate + NAD+ -> Catechol + CO2 + H+ + NADH | cytosol | 1.3.1.25 | WP_000347657.1 | -
benzoylformate carboxy-lyase | Benzoylformate + H+ <-> Benzaldehyde + CO2 | cytosol | - | EC3003_RS07685 | -
4-carboxymuconolactone decarboxylase | 2-Carboxy-2,5-dihydro-5-oxofuran-2-acetate + H+ -> 5-Oxo-4,5-dihydrofuran-2-acetate + CO2 | cytosol | 4.1.1.44 | EC3003_RS06395 or WP_000843781.1 | -